One subsystem of 1717.498 (emmamglass/PATHGENN), a genome-scale metabolic model of Corynebacterium diphtheriae: 79 reactions and 73 genes.
The model file names no subsystems; reactions are grouped by the subsystem or pathway that their identifiers have in BiGG, VMH, KEGG or MetaCyc, so a group may be only a fragment of its pathway.
Gene identifiers with a prefix, such as lfs:HFV01_24045, appear to be sequence matches in KEGG and can belong to other species.

1. Adenylate Cyclase, Nucleus, EC 4.6.1.1
   ATP → PPi + cAMP + H+  (cytosol)
   Genes: lfs:HFV01_24045 or cde:CDHC02_0293 or aba:Acid345_2395 or arp:NIES39_E02730 or ter:Tery_3412 or lch:Lcho_0045 or emx:FKV68_21460 or rhl:LPU83_pLPU83d0820

2. Adenosine 3',5'-Phosphate 5'-Nucleotidohydrolase, Nucleus, EC 3.1.4.17, 3.1.4.53
   H2O + cAMP → AMP + H+  (cytosol)
   Genes: malu:KU6B_44110

3. Guanylate Cyclase, Nucleus, EC 4.6.1.1, 4.6.1.2
   GTP → cGMP + PPi + H+  (cytosol)
   Genes: lfs:HFV01_24045 or cde:CDHC02_0293 or aba:Acid345_2395 or arp:NIES39_E02730 or ter:Tery_3412 or lch:Lcho_0045 or emx:FKV68_21460 or rhl:LPU83_pLPU83d0820

4. Sulfate Adenylyltransferase, EC 2.7.7.4
   APS + PPi → Sulfate + ATP  (cytosol)
   Genes: gak:X907_0578 or bbt:BBta_6984 or xau:Xaut_1400 or cad:Curi_c25190 or rpe:RPE_1761 or bsym:CIT39_26695

5. Adenylylsulfate Kinase, EC 2.7.1.25
   ATP + APS ⇌ 3-phosphoadenylylsulfate + ADP + H+  (cytosol)
   Genes: gak:X907_0578 or bbt:BBta_6984 or xau:Xaut_1400 or cad:Curi_c25190 or rpe:RPE_1761 or bsym:CIT39_26695

6. 3.6.4.9-RXN, EC 3.6.1.15, 3.6.1.3, 3.6.1.5
   H2O + ATP → ADP + Phosphate + H+  (cytosol)
   Genes: dhd:Dhaf_3727 or cde:CDHC02_2143 or myo:OEM_28110

7. 2'-Deoxyguanosine 5'-diphosphate:oxidized-thioredoxin, EC 1.17.4.1
   GDP + trdrd ⇌ H2O + dGDP + trdox  (cytosol)
   Genes: cde:CDHC02_1770 or pzi:CWO85_01355 or cdip:ERS451417_01867 or cdi:DIP1924 or jpo:G7058_09485

8. Dgmp Phosphotransferase, EC 2.7.4.12, 2.7.4.8
   dGMP + ATP + H+ ⇌ dGDP + ADP  (cytosol)
   Genes: pvn:A7sIIA15_03470 or cdi:DIP1328

9. dATP:pyruvate O2-phosphotransferase, EC 2.7.1.40
   Phosphoenolpyruvate + H+ + dGDP ⇌ Pyruvate + dGTP  (cytosol)
   Genes: cdp:CD241_1491

10. GTP:pyruvate 2-O-phosphotransferase, EC 2.7.1.40
   GDP + Phosphoenolpyruvate + H+ ⇌ Pyruvate + GTP  (cytosol)
   Genes: cdp:CD241_1491

11. dATP:pyruvate 2-O-phosphotransferase, EC 2.7.1.40
   Phosphoenolpyruvate + H+ + dADP ⇌ dATP + Pyruvate  (cytosol)
   Genes: cdp:CD241_1491

12. Dadp Phosphotransferase, EC 2.7.4.6
   ATP + dADP ⇌ ADP + dATP  (cytosol)
   Genes: cdz:CD31A_1786

13. 2'-Deoxyguanosine 5'-triphosphate diphosphohydrolase, EC 3.6.1.-, 3.6.1.19
   dGTP + H2O → PPi + 2 H+ + dGMP  (cytosol)
   Genes: cdp:CD241_1756 or cted:CTEST_04230 or cst:CLOST_0588

14. ATP:deoxyguanosine 5'-phosphotransferase, EC 2.7.1.113
   Deoxyguanosine + ATP ⇌ ADP + H+ + dGMP  (cytosol)
   Genes: rter:IDM49_03820

15. 2'-Deoxyguanosine 5'-monophosphate phosphohydrolase, EC 3.1.3.5
   H2O + dGMP → Phosphate + Deoxyguanosine  (cytosol)
   Genes: fpla:A4U99_16375

16. dGTP triphosphohydrolase, EC 3.1.5.1
   H2O + dGTP ⇌ Deoxyguanosine + H+ + Triphosphate  (cytosol)
   Genes: cdh:CDB402_1593

17. Dgdp Phosphotransferase, EC 2.7.4.6
   ATP + dGDP ⇌ ADP + dGTP  (cytosol)
   Genes: cdz:CD31A_1786

18. 2'-Deoxyadenosine 5'-diphosphate:oxidized-thioredoxin, EC 1.17.4.1
   ADP + trdrd ⇌ dADP + H2O + trdox  (cytosol)
   Genes: cde:CDHC02_1770 or pzi:CWO85_01355 or cdip:ERS451417_01867 or cdi:DIP1924 or jpo:G7058_09485

19. Atp:Damp Phosphotransferase, EC 2.7.4.11, 2.7.4.3
   ATP + H+ + dAMP ⇌ ADP + dADP  (cytosol)
   Genes: cdz:CD31A_0538

20. APS:ATP adenylyltransferase, EC 2.7.7.53
   ATP + APS → AppppA + Sulfate + H+  (cytosol)
   Genes: cdi:DIP1387 or bcv:Bcav_1499

21. P1,P4-Bis(5'-Adenosyl)-Tetraphosphate Adenylohydrolase, EC 3.6.1.17, 3.6.1.61
   H2O + AppppA ⇌ ATP + AMP + H+  (cytosol)
   Genes: tth:TT_C1859 or rch:RUM_04020

22. ADP:ATP adenylyltransferase, EC 2.7.7.53
   ATP + ADP → Phosphate + H+ + AppppA  (cytosol)
   Genes: cdi:DIP1387 or bcv:Bcav_1499

23. Phosphoribosylaminoimidazole-Succinocarboxamide Synthetase, EC 6.3.2.6
   5'-Phosphoribosyl-4-carboxy-5-aminoimidazole + ATP + L-Aspartate → SAICAR + ADP + Phosphate + 2 H+  (cytosol)
   Genes: cdi:DIP1927

24. 6-N-(1,2-Dicarboxyethyl)Amp Amp-Lyase, EC 4.3.2.2
   SAICAR ⇌ Fumarate + AICAR  (cytosol)
   Genes: cdd:CDCE8392_1818

25. 6-N-(1,2-dicarboxyethyl)AMP AMP-lyase, EC 4.3.2.2
   Adenylosuccinate ⇌ AMP + Fumarate  (cytosol)
   Genes: cdd:CDCE8392_1818

26. 10-Formyltetrahydrofolate:5'-phosphoribosyl-5-amino-4-, EC 2.1.2.3
   10-Formyltetrahydrofolate + AICAR ⇌ FAICAR + Tetrahydrofolate  (cytosol)
   Genes: cdb:CDBH8_0796

27. Phosphoribosylglycinamide Formyltransferase, EC 2.1.2.2
   10-Formyltetrahydrofolate + GAR ⇌ H+ + Tetrahydrofolate + N-Formyl-GAR  (cytosol)
   Genes: cds:CDC7B_2008 or cdw:CDPW8_0810

28. Phosphoribosylformylglycinamidine Synthase, EC 6.3.5.3
   L-Glutamine + N-Formyl-GAR + H2O + ATP → 5'-Phosphoribosylformylglycinamidine + ADP + Phosphate + L-Glutamate + H+  (cytosol)
   Genes: cdh:CDB402_1985

29. Phosphoribosylformylglycinamidine Cyclo-Ligase, EC 6.3.3.1
   ATP + 5'-Phosphoribosylformylglycinamidine ⇌ AIR + ADP + Phosphate + H+  (cytosol)
   Genes: cdi:DIP1919

30. 5-Amino-1-(5-Phospho-D-Ribosyl)Imidazole:Carbon-Dioxide Ligase (Adp-Forming), EC 6.3.4.18
   ATP + H2CO3 + AIR → 5-phosphoribosyl-5-carboxyaminoimidazole + ADP + Phosphate + 2 H+  (cytosol)
   Genes: cde:CDHC02_0609

31. IMP 1,2-hydrolase (decyclizing), EC 2.1.2.3, 3.5.4.10
   FAICAR → H2O + IMP  (cytosol)
   Genes: cdb:CDBH8_0796

32. ADENYLOSUCCINATE-SYNTHASE-RXN, EC 6.3.4.4
   IMP + GTP + L-Aspartate → GDP + Adenylosuccinate + Phosphate + 2 H+  (cytosol)
   Genes: cda:CDHC04_1985

33. IMP dehydrogenase, EC 1.1.1.205
   H2O + NAD + IMP ⇌ XMP + NADH + H+  (cytosol)
   Genes: cdi:DIP0580 or cdp:CD241_0518 or cau:Caur_0616

34. Gmp Synthetase, EC 6.3.4.1, 6.3.5.2
   ATP + NH3 + XMP → GMP + PPi + AMP + 3 H+  (cytosol)
   Genes: cds:CDC7B_1280 or cdz:CD31A_0595

35. Guanylate Kinase, EC 2.7.4.8
   ATP + H+ + GMP ⇌ ADP + GDP  (cytosol)
   Genes: pvn:A7sIIA15_03470 or cdi:DIP1328

36. 5'-AMP nucleotidase, EC 3.1.3.5
   H2O + GMP ⇌ Phosphate + Guanosine  (cytosol)
   Genes: fpla:A4U99_16375

37. Guanosine ribohydrolase, EC 3.2.2.1
   Guanosine + H2O ⇌ Guanine + beta-D-Ribofuranose  (cytosol)
   Genes: cdr:CDHC03_1654 or cdp:CD241_2221 or cdi:DIP1469

38. Diphosphate 5-Phospho-Alpha-D-Ribosyltransferase, EC 2.4.2.22, 2.4.2.7, 2.4.2.8
   PRPP + Guanine → PPi + H+ + GMP  (cytosol)
   Genes: cde:CDHC02_1889 or syf:Synpcc7942_2454 or cdi:DIP1369 or cpaf:C6V80_01395

39. Guanine Deaminase, EC 3.5.4.3
   H2O + H+ + Guanine → NH3 + XAN  (cytosol)
   Genes: rru:Rru_A0650

40. RXN0-363, EC 3.2.2.1, 3.2.2.8
   Xanthosine + H2O ⇌ D-Ribose + XAN  (cytosol)
   Genes: cdr:CDHC03_1654 or cdp:CD241_2221 or cdi:DIP1469

41. Xmp:Pyrophosphate Phosphoribosyltransferase, EC 2.4.2.22, 2.4.2.8
   PRPP + XAN → PPi + H+ + XMP  (cytosol)
   Genes: cde:CDHC02_1889 or cpaf:C6V80_01395

42. GMP synthase, EC 6.3.5.2
   H2O + ATP + L-Glutamine + XMP → PPi + AMP + L-Glutamate + 3 H+ + GMP  (cytosol)
   Genes: cds:CDC7B_1280 or cdz:CD31A_0595

43. Xanthosine 5'-Phosphate Phosphohydrolase, EC 3.1.3.5
   H2O + XMP → Phosphate + Xanthosine  (cytosol)
   Genes: fpla:A4U99_16375

44. Xanthosine:Orthophosphate Ribosyltransferase, EC 2.4.2.-, 2.4.2.1
   XAN + Ribose 1-phosphate → Phosphate + Xanthosine  (cytosol)
   Genes: cdh:CDB402_0187

45. Deoxyguanosine:orthophosphate ribosyltransferase, EC 2.4.2.1, 2.4.2.4
   Guanine + deoxyribose-1-phosphate → Phosphate + Deoxyguanosine  (cytosol)
   Genes: cdh:CDB402_0187

46. Purine Nucleoside Phosphorylase, EC 2.4.2.1, 2.4.2.15
   Guanine + Ribose 1-phosphate → Phosphate + Guanosine  (cytosol)
   Genes: cdh:CDB402_0187

47. Inosinase, EC 3.2.2.1, 3.2.2.2
   Inosine + H2O ⇌ HYXN + beta-D-Ribofuranose  (cytosol)
   Genes: cdr:CDHC03_1654 or cdp:CD241_2221 or cdi:DIP1469

48. Hypoxanthine Phosphoribosyltransferase, EC 2.4.2.8
   PRPP + HYXN → PPi + H+ + IMP  (cytosol)
   Genes: cde:CDHC02_1889

49. 5'-AMP nucleotidase, EC 3.1.3.5, 3.1.3.99
   H2O + IMP ⇌ Phosphate + Inosine  (cytosol)
   Genes: fpla:A4U99_16375

50. Adenosine Deaminase, EC 3.5.4.4
   H2O + H+ + Adenosine ⇌ NH3 + Inosine  (cytosol)
   Genes: cda:CDHC04_0545

51. Inosine:Phosphate Alpha-D-Ribosyltransferase, EC 2.4.2.1, 2.4.2.15
   HYXN + Ribose 1-phosphate → Phosphate + Inosine  (cytosol)
   Genes: cdh:CDB402_0187

52. Deoxyinosine:orthophosphate ribosyltransferase, EC 2.4.2.1, 2.4.2.4
   HYXN + deoxyribose-1-phosphate → Phosphate + Deoxyinosine  (cytosol)
   Genes: cdh:CDB402_0187

53. Deoxyadenosine Aminohydrolase, EC 3.5.4.4
   Deoxyadenosine + H2O + H+ ⇌ Deoxyinosine + NH3  (cytosol)
   Genes: cda:CDHC04_0545

54. N-Ribosyladenine Ribohydrolase, EC 3.2.2.1, 3.2.2.7
   Adenosine + H2O ⇌ Adenine + beta-D-Ribofuranose  (cytosol)
   Genes: cdr:CDHC03_1654 or cdp:CD241_2221 or cdi:DIP1469

55. ADENPRIBOSYLTRAN-RXN, EC 2.4.2.7, 2.4.2.8
   PRPP + Adenine → PPi + AMP + H+  (cytosol)
   Genes: cde:CDHC02_1889 or syf:Synpcc7942_2454 or cdi:DIP1369

56. Purine Nucleoside Phosphorylase, EC 2.4.2.1
   Phosphate + Adenosine ⇌ Adenine + Ribose 1-phosphate  (cytosol)
   Genes: cdh:CDB402_0187

57. Deoxyadenosine:orthophosphate ribosyltransferase, EC 2.4.2.1
   Adenine + deoxyribose-1-phosphate → Phosphate + Deoxyadenosine  (cytosol)
   Genes: cdh:CDB402_0187

58. Gtp Diphosphokinase, EC 2.7.6.5
   ATP + GTP ⇌ AMP + 2 H+ + Guanosine 5'-triphosphate,3'-diphosphate  (cytosol)
   Genes: cdp:CD241_1295 or csh:Closa_3848 or artp:E5206_06395

59. Guanosine-5'-Triphosphate,3'-Diphosphate Pyrophosphatase, EC 3.6.1.11, 3.6.1.40
   Guanosine 5'-triphosphate,3'-diphosphate + H2O → Guanosine 3',5'-bis(diphosphate) + Phosphate + H+  (cytosol)
   Genes: ckp:ckrop_0553 or cdz:CD31A_0925

60. Guanosine-3',5'-bis(diphosphate) 3'-pyrophosphohydrolase, EC 3.1.7.2
   H2O + Guanosine 3',5'-bis(diphosphate) → PPi + GDP  (cytosol)
   Genes: cdp:CD241_1295 or csh:Closa_3848

61. Glutamine Ribosylpyrophosphate 5-Phosphate Amidotransferase, EC 2.4.2.14
   H2O + L-Glutamine + PRPP → PPi + L-Glutamate + H+ + 5-Phosphoribosylamine  (cytosol)
   Genes: cdp:CD241_1830

62. Phosphoribosylglycinamide Synthetase, EC 6.3.4.13
   5-Phosphoribosylamine + ATP + Glycine → GAR + ADP + Phosphate + H+  (cytosol)
   Genes: cdd:CDCE8392_1822

63. GTP diphosphohydrolase (diphosphate-forming), EC 3.6.1.19, 3.6.1.8
   H2O + GTP → PPi + 2 H+ + GMP  (cytosol)
   Genes: cdp:CD241_1756 or cted:CTEST_04230 or cst:CLOST_0588

64. Allantoin Synthetase, EC 4.1.1.-
   5-Hydroxy-2-oxo-4-ureido-2,5-dihydro-1H-imidazole-5-carboxylate + H+ → Allantoin + CO2  (cytosol)
   Genes: rxy:Rxyl_2841

65. 1-(5'-Phosphoribosyl)-5-Amino-4-Imidazolecarboxamide:Pyrophosphate Phosphoribosyltransferase, EC 2.4.2.7
   5-Amino-4-imidazolecarboxyamide + PRPP → AICAR + PPi + H+  (cytosol)
   Genes: syf:Synpcc7942_2454 or cdi:DIP1369

66. 5'-Nucleotidase, EC 3.1.3.5
   H2O + AMP → Phosphate + Adenosine  (cytosol)
   Genes: fpla:A4U99_16375

67. 2'-Deoxyadenosine 5'-monophosphate phosphohydrolase, EC 3.1.3.5
   dAMP + H2O → Phosphate + Deoxyadenosine  (cytosol)
   Genes: fpla:A4U99_16375

68. P1,P4-Bis(5'-nucleosyl)-tetraphosphate nucleotidohydrolase, EC 3.6.1.17
   XppppX + H2O → H+ + XMP + XTP  (cytosol)
   Genes: tth:TT_C1859 or rch:RUM_04020

69. XTP pyrophosphohydrolase, EC 3.6.1.-, 3.6.1.19, 3.6.1.66
   XTP + H2O → PPi + 2 H+ + XMP  (cytosol)
   Genes: cdp:CD241_1756 or cted:CTEST_04230 or cst:CLOST_0588

70. Bis(5'-Nucleosyl)-Tetraphosphatase (Asymmetrical), EC 3.6.1.17
   GppppG + H2O → GTP + H+ + GMP  (cytosol)
   Genes: tth:TT_C1859 or rch:RUM_04020

71. 5-carboxyamino-1-(5-phospho-D-ribosyl)imidazole carboxymutase, EC 5.4.99.18
   5'-Phosphoribosyl-4-carboxy-5-aminoimidazole → 5-phosphoribosyl-5-carboxyaminoimidazole + H+  (cytosol)
   Genes: cdi:DIP0664

72. Adp-Ribose Pyrophosphatase, EC 3.6.1.-, 3.6.1.13, 3.6.1.21
   ADPribose + H2O → AMP + 2 H+ + ribose-5-phosphate  (cytosol)
   Genes: dgi:Desgi_1914 or ssyi:EKG83_40780

73. Adenylokinase, EC 2.7.4.3
   ATP + AMP + H+ ⇌ 2 ADP  (cytosol)
   Genes: cdz:CD31A_0538

74. ATP:IDP phosphotransferase, EC 2.7.4.6
   ATP + IDP ⇌ ADP + ITP  (cytosol)
   Genes: cdz:CD31A_1786

75. Inosine 5'-triphosphate pyrophosphohydrolase, EC 3.6.1.-, 3.6.1.19, 3.6.1.8
   ITP + H2O → PPi + 2 H+ + IMP  (cytosol)
   Genes: cdp:CD241_1756 or cted:CTEST_04230 or cst:CLOST_0588

76. ATP:ADP phosphatransferase
   →
   Genes: cdz:CD31A_1786 Closed in the default model.

77. Gdp Phosphotransferase, EC 2.7.4.6
   ATP + GDP ⇌ ADP + GTP  (cytosol)
   Genes: cdz:CD31A_1786

78. Atp:Didp Phosphotransferase, EC 2.7.4.6
   dIDP + ATP ⇌ dITP + ADP  (cytosol)
   Genes: cdz:CD31A_1786

79. 2'-Deoxyinosine-5'-triphosphate pyrophosphohydrolase, EC 3.6.1.-, 3.6.1.19
   dITP + H2O → dIMP + PPi + 2 H+  (cytosol)
   Genes: cdp:CD241_1756 or cted:CTEST_04230 or cst:CLOST_0588

Subsystem: Purine metabolism